Cardiolipin Biosynthesis CL(i-13:0/i-18:0/i-12:0/i-24:0) (SMP0058974, PW059910)

Organism: Homo sapiens
Category: Disease

Description:
Cardiolipin (CL) is an important component of the inner mitochondrial membrane where it constitutes about 20% of the total lipid composition. It is essential for the optimal function of numerous enzymes that are involved in mitochondrial energy metabolism. (Wikipedia) Cardiolipin biosynthesis occurs mainly in the mitochondria, but there also exists an alternative synthesis route for CDP-diacylglycerol that takes place in the endoplasmic reticulum. This second route may supplement this pathway. All membrane-localized enzymes are coloured dark green in the image. First, dihydroxyacetone phosphate (or glycerone phosphate) from glycolysis is used by the cytosolic enzyme glycerol-3-phosphate dehydrogenase [NAD(+)] to synthesize sn-glycerol 3-phosphate. Second, the mitochondrial outer membrane enzyme glycerol-3-phosphate acyltransferase esterifies an acyl-group to the sn-1 position of sn-glycerol 3-phosphate to form 1-acyl-sn-glycerol 3-phosphate (lysophosphatidic acid or LPA). Third, the enzyme 1-acyl-sn-glycerol-3-phosphate acyltransferase converts LPA into phosphatidic acid (PA or 1,2-diacyl-sn-glycerol 3-phosphate) by esterifying an acyl-group to the sn-2 position of the glycerol backbone. PA is then transferred to the inner mitochondrial membrane to continue cardiolipin synthesis. Fourth, magnesium-dependent phosphatidate cytidylyltransferase catalyzes the conversion of PA into CDP-diacylglycerol. Fifth, CDP-diacylglycerol--glycerol-3-phosphate 3-phosphatidyltransferase synthesizes phosphatidylglycerophosphate (PGP). Sixth, phosphatidylglycerophosphatase and protein-tyrosine phosphatase dephosphorylates PGP to form phosphatidylglycerol (PG). Last, cardiolipin synthase catalyzes the synthesis of cardiolipin by transferring a phosphatidyl group from a second CDP-diacylglycerol to PG. It requires a divalent metal cation cofactor. Newly synthesized cardiolipins undergo remodeling, a process carried out by the enzyme tafazzin. A mutated tafazzin gene disrupts this post-synthetic remodeling and causes Barth syndrome (BTHS), an X-linked human disease (PMID: 16973164). BTHS patients seem to lack acyl specificity and consequently, many potential cardiolipin species can exist (PMID: 16226238).

Steps:
1. NADH + Dihydroxyacetone phosphate + Hydrogen Ion => NAD + Glycerol 3-phosphate; enzyme: Glycerol-3-phosphate dehydrogenase [NAD(+)], cytoplasmic (GPD1)
2. Isotridecanoyl-CoA + Glycerol 3-phosphate => Coenzyme A + LPA(i-13:0/0:0); enzyme: Glycerol-3-phosphate acyltransferase 1, mitochondrial (GPAM)
3. LPA(i-13:0/0:0) + Isooctadecanoyl-CoA => Coenzyme A + PA(i-13:0/i-18:0); enzyme: 1-acyl-sn-glycerol-3-phosphate acyltransferase epsilon (AGPAT5)
4. Cytidine triphosphate + PA(i-13:0/i-18:0) => CDP-DG(i-13:0/i-18:0) + Pyrophosphate; enzyme: Phosphatidate cytidylyltransferase 2 (CDS2); EC 2.7.7.41
5. CDP-DG(i-13:0/i-18:0) + Glycerol 3-phosphate => Cytidine monophosphate + PGP(i-13:0/i-18:0); enzyme: CDP-diacylglycerol--glycerol-3-phosphate 3-phosphatidyltransferase, mitochondrial (PGS1); EC 2.7.8.5
6. PGP(i-13:0/i-18:0) + Water => PG(i-13:0/i-18:0) + Phosphate; enzyme: Phosphatidylglycerophosphatase and protein-tyrosine phosphatase 1 (PTPMT1)
7. PG(i-13:0/i-18:0) + CDP-DG(i-12:0/i-24:0) => Cytidine monophosphate + CL(i-13:0/i-18:0/i-12:0/i-24:0); enzyme: Cardiolipin synthase (CRLS1)

Linked pathways:
Glycolysis via Dihydroxyacetone phosphate

Proteins:
Phosphatidate cytidylyltransferase 2 (CDS2, O95674); Cardiolipin synthase (CRLS1, Q9UJA2); CDP-diacylglycerol--glycerol-3-phosphate 3-phosphatidyltransferase, mitochondrial (PGS1, Q32NB8); Glycerol-3-phosphate acyltransferase 1, mitochondrial (GPAM, Q9HCL2); Glycerol-3-phosphate dehydrogenase [NAD(+)], cytoplasmic (GPD1, P21695); Phosphatidylglycerophosphatase and protein-tyrosine phosphatase 1 (PTPMT1, Q8WUK0); 1-acyl-sn-glycerol-3-phosphate acyltransferase epsilon (AGPAT5, Q9NUQ2)

Metabolites:
CDP-DG(i-12:0/i-24:0); CDP-DG(i-13:0/i-18:0); CL(i-13:0/i-18:0/i-12:0/i-24:0); Coenzyme A; Cytidine monophosphate; Cytidine triphosphate; Dihydroxyacetone phosphate; Glycerol 3-phosphate; Hydrogen Ion; Isooctadecanoyl-CoA; Isotridecanoyl-CoA; LPA(i-13:0/0:0); NAD; NADH; PA(i-13:0/i-18:0); PG(i-13:0/i-18:0); PGP(i-13:0/i-18:0); Phosphate; Pyrophosphate; Water

References:
PMID 16678169, PMID 21173190, PMID 22409430, PMID 18238778, PMID 16460752, PMID 24549054, PMID 7772607, PMID 14702039, PMID 17974005